Vibrio-natriegens-CCUG16371-LB (27410/27410-2020-group-project-group-7_vibrio-natriegens): Transport, Outer Membrane Porin (part 2 of 2)
Organism: Vibrio natriegens
234 reactions and 11 genes.
The model file names no subsystems; reactions are grouped by the subsystem or pathway that their identifiers have in BiGG, VMH, KEGG or MetaCyc, so a group may be only a fragment of its pathway.

118. Glycine betaine transport via diffusion (extracellular to periplasm) (GLYBtex)
   Glycine betaine [extracellular space] ⇌ Glycine betaine [periplasm]
   Genes: WP_065298280.1 or WP_065302839.1 or WP_065303233.1

119. Glycerol-2-phosphate transport via diffusion (extracellular to periplasm) (GLYC2Ptex)
   Glycerol 2-phosphate [extracellular space] ⇌ Glycerol 2-phosphate [periplasm]
   Genes: WP_065298280.1 or WP_065302839.1 or WP_065303233.1

120. Glycerol-3-phosphate transport via diffusion (extracellular to periplasm) (GLYC3Ptex)
   Glycerol 3-phosphate [extracellular space] ⇌ Glycerol 3-phosphate [periplasm]
   Genes: WP_065298280.1 or WP_065302839.1 or WP_065303233.1

121. D-glycerate transport via diffusion (extracellular to periplasm) (GLYCAtex)
   (R)-Glycerate [extracellular space] ⇌ (R)-Glycerate [periplasm]
   Genes: WP_065298280.1 or WP_065302839.1 or WP_065303233.1

122. Glycolate transport via diffusion (extracellular to periplasm) (GLYCLTtex)
   Glycolate [extracellular space] ⇌ Glycolate [periplasm]
   Genes: WP_065298280.1 or WP_065302839.1 or WP_065303233.1

123. Glycerol transport via diffusion (extracellular to periplasm) (GLYCtex)
   Glycerol [extracellular space] ⇌ Glycerol [periplasm]
   Genes: WP_014231597.1 or WP_014232546.1 or WP_065298280.1 or WP_065302839.1 or WP_065303233.1

124. Glycine transport via diffusion (extracellular to periplasm) (GLYtex)
   Glycine [extracellular space] ⇌ Glycine [periplasm]
   Genes: WP_065298280.1 or WP_065302839.1 or WP_065303233.1

125. GMP transport via diffusion (extracellular to periplasm) (GMPtex)
   GMP [extracellular space] ⇌ GMP [periplasm]
   Genes: WP_065298280.1 or WP_065302839.1 or WP_065303233.1

126. Guanosine transport via diffusion (extracellular to periplasm) (GSNtex)
   Guanosine [extracellular space] ⇌ Guanosine [periplasm]
   Genes: WP_065298280.1 or WP_065302839.1 or WP_065303233.1

127. Glutathione transport via diffusion (extracellular to periplasm) (GTHRDtex)
   Reduced glutathione [extracellular space] ⇌ Reduced glutathione [periplasm]
   Genes: WP_065298280.1 or WP_065302839.1 or WP_065303233.1

128. Hydrogen peroxide transport via diffusion (external) (H2O2tex)
   Hydrogen peroxide [extracellular space] ⇌ Hydrogen peroxide [periplasm]
   Genes: WP_065298280.1 or WP_065302839.1 or WP_065303233.1

129. H2O transport via diffusion (extracellular to periplasm) (H2Otex)
   H2O [extracellular space] ⇌ H2O [periplasm]
   Genes: WP_014231597.1 or WP_014232546.1 or WP_014233587.1 or WP_014233806.1 or WP_065298280.1 or WP_065302839.1 or WP_065303233.1 (can also be spontaneous)

130. H2s transport via diffusion (extracellular to periplasm) (H2Stex)
   Hydrogen sulfide [extracellular space] ⇌ Hydrogen sulfide [periplasm]
   Genes: WP_065298280.1 or WP_065302839.1 or WP_065303233.1

131. Hydrogen transport via diffusion (extracellular to periplasm) (H2tex)
   H2 [extracellular space] ⇌ H2 [periplasm]
   Genes: WP_014231597.1 or WP_014232546.1 or WP_065298280.1 or WP_065302839.1 or WP_065303233.1

132. 3-hydroxycinnamic acid transport via diffusion (extracellular to periplasm) (HCINNMtex)
   3-hydroxycinnamic acid [extracellular space] ⇌ 3-hydroxycinnamic acid [periplasm]
   Genes: WP_065298280.1 or WP_065302839.1 or WP_065303233.1

133. Mercury (Hg+2) transport via diffusion (extracellular to periplasm) (HG2tex)
   Hg2+ [extracellular space] ⇌ Hg2+ [periplasm]
   Genes: WP_065298280.1 or WP_065302839.1 or WP_065303233.1

134. L-histidine transport via diffusion (extracellular to periplasm) (HIStex)
   L-Histidine [extracellular space] ⇌ L-Histidine [periplasm]
   Genes: WP_065298280.1 or WP_065302839.1 or WP_065303233.1

135. L-homoserine transport via diffusion (extracellular to periplasm) (HOMtex)
   L-Homoserine [extracellular space] ⇌ L-Homoserine [periplasm]
   Genes: WP_065298280.1 or WP_065302839.1 or WP_065303233.1

136. 3-(3-hydroxyphenyl)propionate transport via diffusion (extracellular to periplasm) (HPPPNtex)
   3-(3-hydroxy-phenyl)propionate [extracellular space] ⇌ 3-(3-hydroxy-phenyl)propionate [periplasm]
   Genes: WP_065298280.1 or WP_065302839.1 or WP_065303233.1

137. Proton transport via diffusion (extracellular to periplasm) (Htex)
   H+ [extracellular space] ⇌ H+ [periplasm]
   Genes: WP_014231597.1 or WP_014232546.1 or WP_065298280.1 or WP_065302839.1 or WP_065303233.1

138. Hexanoate transport via diffusion (extracellular to periplasm) (HXAtex)
   Hexanoate (n-C6:0) [extracellular space] ⇌ Hexanoate (n-C6:0) [periplasm]
   Genes: WP_065298280.1 or WP_065302839.1 or WP_065303233.1

139. Hypoxanthine transport via diffusion (extracellular to periplasm) (HYXNtex)
   Hypoxanthine [extracellular space] ⇌ Hypoxanthine [periplasm]
   Genes: WP_014231597.1 or WP_014232546.1 or WP_065298280.1 or WP_065302839.1 or WP_065303233.1

140. Citrate transport via diffusion extracellular to periplasm (ICITtex)
   Isocitrate [extracellular space] ⇌ Isocitrate [periplasm]
   Genes: WP_065298280.1 or WP_065302839.1 or WP_065303233.1

141. L-idonate transport via diffusion (extracellular to periplasm) (IDONtex)
   L-Idonate [extracellular space] ⇌ L-Idonate [periplasm]
   Genes: WP_065298280.1 or WP_065302839.1 or WP_065303233.1

142. L-isoleucine transport via diffusion (extracellular to periplasm) (ILEtex)
   L-Isoleucine [extracellular space] ⇌ L-Isoleucine [periplasm]
   Genes: WP_014231597.1 or WP_014232546.1 or WP_065298280.1 or WP_065302839.1 or WP_065303233.1

143. IMP transport via diffusion (extracellular to periplasm) (IMPtex)
   IMP [extracellular space] ⇌ IMP [periplasm]
   Genes: WP_065298280.1 or WP_065302839.1 or WP_065303233.1

144. Indole transport via diffusion (extracellular to periplasm) (INDOLEtex)
   Indole [extracellular space] ⇌ Indole [periplasm]
   Genes: WP_065298280.1 or WP_065302839.1 or WP_065303233.1

145. Inositol transport via diffusion (extracellular to periplasm) (INSTtex)
   Myo-Inositol [extracellular space] ⇌ Myo-Inositol [periplasm]
   Genes: WP_065298280.1 or WP_065302839.1 or WP_065303233.1

146. Isethionate transport via diffusion (extracellular to periplasm) (ISETACtex)
   Isethionic acid [extracellular space] ⇌ Isethionic acid [periplasm]
   Genes: WP_014231597.1 or WP_014232546.1 or WP_065298280.1 or WP_065302839.1 or WP_065303233.1

147. Potassium transport via diffusion (extracellular to periplasm) (Ktex)
   Potassium [extracellular space] ⇌ Potassium [periplasm]
   Genes: WP_014231597.1 or WP_014232546.1 or WP_065298280.1 or WP_065302839.1 or WP_065303233.1

148. L-alanyl-D-glutamate transport via diffusion (extracellular to periplasm) (LALADGLUtex)
   L-alanine-D-glutamate [extracellular space] ⇌ L-alanine-D-glutamate [periplasm]
   Genes: WP_065298280.1 or WP_065302839.1 or WP_065303233.1

149. L-alanyl-L-glutamate transport via diffusion (extracellular to periplasm) (LALALGLUtex)
   L-alanine-L-glutamate [extracellular space] ⇌ L-alanine-L-glutamate [periplasm]
   Genes: WP_065298280.1 or WP_065302839.1 or WP_065303233.1

150. Lactose transport via diffusion (extracellular to periplasm) (LCTStex)
   Lactose [extracellular space] ⇌ Lactose [periplasm]
   Genes: WP_065298280.1 or WP_065302839.1 or WP_065303233.1

151. L-leucine transport via diffusion (extracellular to periplasm) (LEUtex)
   L-Leucine [extracellular space] ⇌ L-Leucine [periplasm]
   Genes: WP_014231597.1 or WP_014232546.1 or WP_065298280.1 or WP_065302839.1 or WP_065303233.1

152. L-lactate transport via diffusion (extracellular to periplasm) (L_LACtex)
   L-Lactate [extracellular space] ⇌ L-Lactate [periplasm]
   Genes: WP_065298280.1 or WP_065302839.1 or WP_065303233.1

153. L-lysine transport via diffusion (extracellular to periplasm) (LYStex)
   L-Lysine [extracellular space] ⇌ L-Lysine [periplasm]
   Genes: WP_014231597.1 or WP_014232546.1 or WP_065298280.1 or WP_065302839.1 or WP_065303233.1

154. L-Lyxose transport via diffusion (extracellular to periplasm) (LYXtex)
   L-Lyxose [extracellular space] ⇌ L-Lyxose [periplasm]
   Genes: WP_065298280.1 or WP_065302839.1 or WP_065303233.1

155. Malate transport via diffusion (extracellular to periplasm) (MALtex)
   L-Malate [extracellular space] ⇌ L-Malate [periplasm]
   Genes: WP_065298280.1 or WP_065302839.1 or WP_065303233.1

156. 2-O-alpha-mannosyl-D-glycerate transport via diffusion (extracellular to periplasm) (MANGLYCtex)
   2(alpha-D-Mannosyl)-D-glycerate [extracellular space] ⇌ 2(alpha-D-Mannosyl)-D-glycerate [periplasm]
   Genes: WP_065298280.1 or WP_065302839.1 or WP_065303233.1

157. D-mannose transport via diffusion (extracellular to periplasm) (MANtex)
   D-Mannose [extracellular space] ⇌ D-Mannose [periplasm]
   Genes: WP_065298280.1 or WP_065302839.1 or WP_065303233.1

158. Melibiose transport via diffusion (extracellular to periplasm) (MELIBtex)
   Melibiose [extracellular space] ⇌ Melibiose [periplasm]
   Genes: WP_065298280.1 or WP_065302839.1 or WP_065303233.1

159. Methanol transport via diffusion (extracellular to periplasm) (MEOHtex)
   Methanol [extracellular space] ⇌ Methanol [periplasm]
   Genes: WP_014231597.1 or WP_014232546.1 or WP_065298280.1 or WP_065302839.1 or WP_065303233.1

160. L-methionine transport via diffusion (extracellular to periplasm) (METtex)
   L-Methionine [extracellular space] ⇌ L-Methionine [periplasm]
   Genes: WP_065298280.1 or WP_065302839.1 or WP_065303233.1

161. Magnesium (Mg+2) transport via diffusion (extracellular to periplasm) (MG2tex)
   Magnesium [extracellular space] ⇌ Magnesium [periplasm]
   Genes: WP_014231597.1 or WP_014232546.1 or WP_065298280.1 or WP_065302839.1 or WP_065303233.1

162. Minocycline transport via diffusion (extracellular to periplasm) (MINCYCtex)
   Minocycline [extracellular space] ⇌ Minocycline [periplasm]
   Genes: WP_065298280.1 or WP_065302839.1 or WP_065303233.1

163. S-methyl-L-methionine transport via diffusion (extracellular to periplasm) (MMETtex)
   S-Methyl-L-methionine [extracellular space] ⇌ S-Methyl-L-methionine [periplasm]
   Genes: WP_065298280.1 or WP_065302839.1 or WP_065303233.1

164. Mannitol transport via diffusion (extracellular to periplasm) (MNLtex)
   D-Mannitol [extracellular space] ⇌ D-Mannitol [periplasm]
   Genes: WP_065298280.1 or WP_065302839.1 or WP_065303233.1

165. Manganese (Mn+2) transport via diffusion (extracellular to periplasm) (MNtex)
   Mn2+ [extracellular space] ⇌ Mn2+ [periplasm]
   Genes: WP_014231597.1 or WP_014232546.1 or WP_065298280.1 or WP_065302839.1 or WP_065303233.1

166. Molybdate transport via diffusion (extracellular to periplasm) (MOBDtex)
   Molybdate [extracellular space] ⇌ Molybdate [periplasm]
   Genes: WP_014231597.1 or WP_014232546.1 or WP_065298280.1 or WP_065302839.1 or WP_065303233.1

167. Methanesulfonate transport via diffusion (extracellular to periplasm) (MSO3tex)
   Methanesulfonate [extracellular space] ⇌ Methanesulfonate [periplasm]
   Genes: WP_014231597.1 or WP_014232546.1 or WP_065298280.1 or WP_065302839.1 or WP_065303233.1

168. Nitrious oxide transport via diffusion (extracellular to periplasm) (N2Otex)
   Nitrous oxide [extracellular space] ⇌ Nitrous oxide [periplasm]
   Genes: WP_065298280.1 or WP_065302839.1 or WP_065303233.1

169. Nicotinic acid transport via diffusion (extracellular to periplasm) (NACtex)
   Nicotinate [extracellular space] ⇌ Nicotinate [periplasm]
   Genes: WP_065298280.1 or WP_065302839.1 or WP_065303233.1

170. Sodium transport via diffusion (extracellular to periplasm) (NAtex)
   Sodium [extracellular space] ⇌ Sodium [periplasm]
   Genes: WP_014231597.1 or WP_014232546.1 or WP_065298280.1 or WP_065302839.1 or WP_065303233.1

171. Ammonia transport via diffusion (extracellular to periplasm) (NH4tex)
   Ammonium [extracellular space] ⇌ Ammonium [periplasm]
   Genes: WP_014231597.1 or WP_014232546.1 or WP_065298280.1 or WP_065302839.1 or WP_065303233.1 (can also be spontaneous)

172. Nickel transport via diffusion (extracellular to periplasm) (NI2tex)
   Nickel [extracellular space] ⇌ Nickel [periplasm]
   Genes: WP_014231597.1 or WP_014232546.1 or WP_065298280.1 or WP_065302839.1 or WP_065303233.1

173. NMN transport via diffusion (extracellular to periplasm) (NMNtex)
   NMN [extracellular space] ⇌ NMN [periplasm]
   Genes: WP_065298280.1 or WP_065302839.1 or WP_065303233.1

174. Nitrite transport via diffusion (extracellular to periplasm) (NO2tex)
   Nitrite [extracellular space] ⇌ Nitrite [periplasm]
   Genes: WP_014231597.1 or WP_014232546.1 or WP_065298280.1 or WP_065302839.1 or WP_065303233.1

175. Nitrate transport via diffusion (extracellular to periplasm) (NO3tex)
   Nitrate [extracellular space] ⇌ Nitrate [periplasm]
   Genes: WP_014231597.1 or WP_014232546.1 or WP_065298280.1 or WP_065302839.1 or WP_065303233.1

176. Nitric oxide transport via diffusion (extracellular to periplasm) (NOtex)
   Nitric oxide [extracellular space] ⇌ Nitric oxide [periplasm]
   Genes: WP_065298280.1 or WP_065302839.1 or WP_065303233.1

177. Oxygen transport via diffusion (extracellular to periplasm) (O2tex)
   O2 [extracellular space] ⇌ O2 [periplasm]
   Genes: WP_065298280.1 or WP_065302839.1 or WP_065303233.1

178. Oxaloacetate transport via diffusion extracellular to periplasm (OAAtex), EC 5.3.2.2
   Oxaloacetate [extracellular space] ⇌ Oxaloacetate [periplasm]
   Genes: WP_065298280.1 or WP_065302839.1 or WP_065303233.1

179. Octanoate transport via diffusion (extracellular to periplasm) (OCTAtex)
   Octanoate (n-C8:0) [extracellular space] ⇌ Octanoate (n-C8:0) [periplasm]
   Genes: WP_065298280.1 or WP_065302839.1 or WP_065303233.1

180. Ornithine transport via diffusion (extracellular to periplasm) (ORNtex)
   Ornithine [extracellular space] ⇌ Ornithine [periplasm]
   Genes: WP_065298280.1 or WP_065302839.1 or WP_065303233.1

181. Phenethylacetaldehyde transport via diffusion (extracellular to periplasm) (PACALDtex)
   Phenylacetaldehyde [extracellular space] ⇌ Phenylacetaldehyde [periplasm]
   Genes: WP_065298280.1 or WP_065302839.1 or WP_065303233.1

182. L-phenylalanine transport via diffusion (extracellular to periplasm) (PHEtex)
   L-Phenylalanine [extracellular space] ⇌ L-Phenylalanine [periplasm]
   Genes: WP_065298280.1 or WP_065302839.1 or WP_065303233.1

183. Phosphate transport via diffusion (extracellular to periplasm) (PItex)
   Phosphate [extracellular space] ⇌ Phosphate [periplasm]
   Genes: WP_014231597.1 or WP_014232546.1 or WP_065298280.1 or WP_065302839.1 or WP_065303233.1

184. Pantothenate transport via diffusion (extracellular to periplasm) (PNTOtex)
   (R)-Pantothenate [extracellular space] ⇌ (R)-Pantothenate [periplasm]
   Genes: WP_065298280.1 or WP_065302839.1 or WP_065303233.1

185. Propanal transport via diffusion (extracellular to periplasm) (PPALtex)
   Propanal [extracellular space] ⇌ Propanal [periplasm]
   Genes: WP_065298280.1 or WP_065302839.1 or WP_065303233.1

186. Propionate transport via diffusion (PPAtex)
   Propionate (n-C3:0) [extracellular space] ⇌ Propionate (n-C3:0) [periplasm]
   Genes: WP_014231597.1 or WP_014232546.1 or WP_065298280.1 or WP_065302839.1 or WP_065303233.1

187. 3-phenylpropionate transport via diffusion (extracellular to periplasm) (PPPNtex)
   Phenylpropanoate [extracellular space] ⇌ Phenylpropanoate [periplasm]
   Genes: WP_065298280.1 or WP_065302839.1 or WP_065303233.1

188. L-Prolinylglycine transport via diffusion (extracellular to periplasm) (PROGLYtex)
   L-Prolinylglycine [extracellular space] ⇌ L-Prolinylglycine [periplasm]
   Genes: WP_065298280.1 or WP_065302839.1 or WP_065303233.1

189. L-proline transport via diffusion (extracellular to periplasm) (PROtex)
   L-Proline [extracellular space] ⇌ L-Proline [periplasm]
   Genes: WP_065298280.1 or WP_065302839.1 or WP_065303233.1

190. Putrescine transport via diffusion (extracellular to periplasm) (PTRCtex)
   Putrescine [extracellular space] ⇌ Putrescine [periplasm]
   Genes: WP_065298280.1 or WP_065302839.1 or WP_065303233.1

191. Pyridoxamine transport via diffusion (extracellular) (PYDAMtex)
   Pyridoxamine [extracellular space] ⇌ Pyridoxamine [periplasm]
   Genes: WP_065298280.1 or WP_065302839.1 or WP_065303233.1

192. Pyruvate transport via diffusion (extracellular to periplasm) (PYRtex)
   Pyruvate [extracellular space] ⇌ Pyruvate [periplasm]
   Genes: WP_014231597.1 or WP_014232546.1 or WP_065298280.1 or WP_065302839.1 or WP_065303233.1

193. Quinate transport via diffusion (extracellular to periplasm) (QUIN2tex)
   Quinate [extracellular space] ⇌ Quinate [periplasm]
   Genes: WP_065298280.1 or WP_065302839.1 or WP_065303233.1

194. Raffinose transport transport via diffusion extracellular to periplasm (RAFFtex)
   Raffinose [extracellular space] ⇌ Raffinose [periplasm]
   Genes: WP_065298280.1 or WP_065302839.1 or WP_065303233.1 or WP_065303664.1

195. Ribose transport via diffusion (extracellular to periplasm) (RIBtex)
   D-Ribose [extracellular space] ⇌ D-Ribose [periplasm]
   Genes: WP_065298280.1 or WP_065302839.1 or WP_065303233.1

196. Salicin transport transport via diffusion extracellular to periplasm (SALCNtex)
   Salicin [extracellular space] ⇌ Salicin [periplasm]
   Genes: WP_065298280.1 or WP_065302839.1 or WP_065303233.1 or WP_065303664.1

197. D-sorbitol transport via diffusion (extracellular to periplasm) (SBTtex)
   D-Sorbitol [extracellular space] ⇌ D-Sorbitol [periplasm]
   Genes: WP_065298280.1 or WP_065302839.1 or WP_065303233.1

198. L-serine transport via diffusion (extracellular to periplasm) (SERtex)
   L-Serine [extracellular space] ⇌ L-Serine [periplasm]
   Genes: WP_065298280.1 or WP_065302839.1 or WP_065303233.1

199. Shikimate transport via diffusion (extracellular to periplasm) (SKMtex)
   Shikimate [extracellular space] ⇌ Shikimate [periplasm]
   Genes: WP_065298280.1 or WP_065302839.1 or WP_065303233.1

200. Sulfite transport via diffusion (extracellular to periplasm) (SO3tex)
   Sulfite [extracellular space] ⇌ Sulfite [periplasm]
   Genes: WP_014231597.1 or WP_014232546.1 or WP_065298280.1 or WP_065302839.1 or WP_065303233.1

201. Sulfate transport via diffusion (extracellular to periplasm) (SO4tex)
   Sulfate [extracellular space] ⇌ Sulfate [periplasm]
   Genes: WP_014231597.1 or WP_014232546.1 or WP_065298280.1 or WP_065302839.1 or WP_065303233.1

202. Spermidine transport via diffusion (extracellular to periplasm) (SPMDtex)
   Spermidine [extracellular space] ⇌ Spermidine [periplasm]
   Genes: WP_065298280.1 or WP_065302839.1 or WP_065303233.1

203. Succinate transport via diffusion (extracellular to periplasm) (SUCCtex)
   Succinate [extracellular space] ⇌ Succinate [periplasm]
   Genes: WP_065298280.1 or WP_065302839.1 or WP_065303233.1

204. Sucrose transport transport via diffusion (extracellular to periplasm) (SUCRtex)
   Sucrose [extracellular space] ⇌ Sucrose [periplasm]
   Genes: WP_065297879.1 or WP_065298280.1 or WP_065302839.1 or WP_065303233.1

205. Sucrose transport via permease (SUCtpp)
   Sucrose [periplasm] → Sucrose [cytosol]
   Genes: WP_020334143.1

206. D-tartrate transport via diffusion (extracellular to periplasm) (TARTRDtex)
   D-tartrate [extracellular space] ⇌ D-tartrate [periplasm]
   Genes: WP_065298280.1 or WP_065302839.1 or WP_065303233.1

207. Tartrate transport via diffusion (extracellular to periplasm) (TARTRtex)
   L-tartrate [extracellular space] ⇌ L-tartrate [periplasm]
   Genes: WP_065298280.1 or WP_065302839.1 or WP_065303233.1

208. Taurine transport via diffusion (extracellular to periplasm) (TAURtex)
   Taurine [extracellular space] ⇌ Taurine [periplasm]
   Genes: WP_014231597.1 or WP_014232546.1 or WP_065298280.1 or WP_065302839.1 or WP_065303233.1

209. Thiocyanate transport via diffusion (extracellular to periplasm) (TCYNTtex)
   Thiocyanate [extracellular space] ⇌ Thiocyanate [periplasm]
   Genes: WP_065298280.1 or WP_065302839.1 or WP_065303233.1

210. Tetrathionate transport via diffusion extracellular to periplasm (TETtex)
   Tetrathionate [extracellular space] ⇌ Tetrathionate [periplasm]
   Genes: WP_065298280.1 or WP_065302839.1 or WP_065303233.1

211. Thymidine transport via diffusion (extracellular to periplasm) (THMDtex)
   Thymidine [extracellular space] ⇌ Thymidine [periplasm]
   Genes: WP_065298280.1 or WP_065302839.1 or WP_065303233.1

212. Thiamine transport via diffusion (extracellular to periplasm) (THMtex)
   Thiamin [extracellular space] ⇌ Thiamin [periplasm]
   Genes: WP_065298280.1 or WP_065302839.1 or WP_065303233.1

213. L-threonine transport via diffusion (extracellular to periplasm) (THRtex)
   L-Threonine [extracellular space] ⇌ L-Threonine [periplasm]
   Genes: WP_065298280.1 or WP_065302839.1 or WP_065303233.1

214. Trimethylamine N-oxide transport via diffusion (extracellular to periplasm) (TMAOtex)
   Trimethylamine N-oxide [extracellular space] ⇌ Trimethylamine N-oxide [periplasm]
   Genes: WP_065298280.1 or WP_065302839.1 or WP_065303233.1

215. Trimethylamine transport via diffusion (extracellular to periplasm) (TMAtex)
   Trimethylamine [extracellular space] ⇌ Trimethylamine [periplasm]
   Genes: WP_065298280.1 or WP_065302839.1 or WP_065303233.1

216. Trehalose transport via diffusion (extracellular to periplasm) (TREtex)
   Trehalose [extracellular space] ⇌ Trehalose [periplasm]
   Genes: WP_065298280.1 or WP_065302839.1 or WP_065303233.1

217. L-tryptophan transport via diffusion (extracellular to periplasm) (TRPtex)
   L-Tryptophan [extracellular space] ⇌ L-Tryptophan [periplasm]
   Genes: WP_065298280.1 or WP_065302839.1 or WP_065303233.1

218. Thiosulfate transport via diffusion (extracellular to periplasm) (TSULtex)
   Thiosulfate [extracellular space] ⇌ Thiosulfate [periplasm]
   Genes: WP_014231597.1 or WP_014232546.1 or WP_065298280.1 or WP_065302839.1 or WP_065303233.1

219. Tetracycline transport via diffusion (extracellular to periplasm) (TTRCYCtex)
   Tetracycline [extracellular space] ⇌ Tetracycline [periplasm]
   Genes: WP_065298280.1 or WP_065302839.1 or WP_065303233.1

220. L-tyrosine transport via diffusion (extracellular to periplasm) (TYRtex)
   L-Tyrosine [extracellular space] ⇌ L-Tyrosine [periplasm]
   Genes: WP_065298280.1 or WP_065302839.1 or WP_065303233.1

221. UDP-N-acetyl-D-glucosamine transport via diffusion (extracellular to periplasm) (UACGAMtex)
   UDP-N-acetyl-D-glucosamine [extracellular space] ⇌ UDP-N-acetyl-D-glucosamine [periplasm]
   Genes: WP_065298280.1 or WP_065302839.1 or WP_065303233.1

222. UDP-N-acetyl-D-galactosamine transport via diffusion (extracellular to periplasm) (UDPACGALtex)
   UDP-N-acetyl-D-galactosamine [extracellular space] ⇌ UDP-N-acetyl-D-galactosamine [periplasm]
   Genes: WP_065298280.1 or WP_065302839.1 or WP_065303233.1

223. UDPgalactose transport via diffusion (extracellular to periplasm) (UDPGALtex)
   UDPgalactose [extracellular space] ⇌ UDPgalactose [periplasm]
   Genes: WP_065298280.1 or WP_065302839.1 or WP_065303233.1

224. UDP-D-glucuronate transport via diffusion (extracellular to periplasm) (UDPGLCURtex)
   UDP-D-glucuronate [extracellular space] ⇌ UDP-D-glucuronate [periplasm]
   Genes: WP_065298280.1 or WP_065302839.1 or WP_065303233.1

225. UDPglucose transport via diffusion (extracellular to periplasm) (UDPGtex)
   UDPglucose [extracellular space] ⇌ UDPglucose [periplasm]
   Genes: WP_065298280.1 or WP_065302839.1 or WP_065303233.1

226. UMP transport via diffusion (extracellular to periplasm) (UMPtex)
   UMP [extracellular space] ⇌ UMP [periplasm]
   Genes: WP_065298280.1 or WP_065302839.1 or WP_065303233.1

227. Urea transport via diffusion (extracellular to periplasm) (UREAtex)
   Urea [extracellular space] ⇌ Urea [periplasm]
   Genes: WP_065298280.1 or WP_065302839.1 or WP_065303233.1

228. L-valine transport via diffusion (extracellular to periplasm) (VALtex)
   L-Valine [extracellular space] ⇌ L-Valine [periplasm]
   Genes: WP_014231597.1 or WP_014232546.1 or WP_065298280.1 or WP_065302839.1 or WP_065303233.1

229. Xanthine transport via diffusion (extracellular to periplasm) (XANtex)
   Xanthine [extracellular space] ⇌ Xanthine [periplasm]
   Genes: WP_065298280.1 or WP_065302839.1 or WP_065303233.1

230. XMP transport via diffusion (extracellular to periplasm) (XMPtex)
   Xanthosine 5'-phosphate [extracellular space] ⇌ Xanthosine 5'-phosphate [periplasm]
   Genes: WP_065298280.1 or WP_065302839.1 or WP_065303233.1

231. Xanthosine transport via diffusion (extracellular to periplasm) (XTSNtex)
   Xanthosine [extracellular space] ⇌ Xanthosine [periplasm]
   Genes: WP_065298280.1 or WP_065302839.1 or WP_065303233.1

232. D-xylose transport via diffusion (extracellular to periplasm) (XYLtex)
   D-Xylose [extracellular space] ⇌ D-Xylose [periplasm]
   Genes: WP_065298280.1 or WP_065302839.1 or WP_065303233.1

233. L-xylulose transport via diffusion (extracellular to periplasm) (XYLUtex)
   L-Xylulose [extracellular space] ⇌ L-Xylulose [periplasm]
   Genes: WP_065298280.1 or WP_065302839.1 or WP_065303233.1

234. Zinc (Zn+2) transport via diffusion (extracellular to periplasm) (Zn2tex)
   Zinc [extracellular space] ⇌ Zinc [periplasm]
   Genes: WP_014231597.1 or WP_014232546.1 or WP_065298280.1 or WP_065302839.1 or WP_065303233.1